A KEGG organism pathway
Organism: Pantoea ananatis AJ13355 (Prokaryotes > Bacteria > Enterobacteria > Pantoea)
The steps and any description are KEGG's general ones. This genome's genes are matched to them by orthology.

[Reaction sequence 1]
(1) D-Erythrose 4-phosphate <=> 4-Phospho-D-erythronate. D-Erythrose 4-phosphate + NAD+ + H2O <=> 4-Phospho-D-erythronate + NADH + H+ (R01825, EC 1.2.1.72). Catalysed by D-erythrose 4-phosphate dehydrogenase: epd (PAJ_2432).
(2) 4-Phospho-D-erythronate <=> 2-Oxo-3-hydroxy-4-phosphobutanoate. 4-Phospho-D-erythronate + NAD+ <=> 2-Oxo-3-hydroxy-4-phosphobutanoate + NADH + H+ (R04210, EC 1.1.1.290). Catalysed by erythronate-4-phosphate dehydrogenase: pdxB (PAJ_1961).
(3) 2-Oxo-3-hydroxy-4-phosphobutanoate <=> O-Phospho-4-hydroxy-L-threonine. O-Phospho-4-hydroxy-L-threonine + 2-Oxoglutarate <=> 2-Oxo-3-hydroxy-4-phosphobutanoate + L-Glutamate (R05085, EC 2.6.1.52). Catalysed by phosphoserine aminotransferase: serC (PAJ_0673).
(4) O-Phospho-4-hydroxy-L-threonine => 2-Amino-3-oxo-4-phosphonooxybutyrate. O-Phospho-4-hydroxy-L-threonine + NAD+ <=> 2-Amino-3-oxo-4-phosphonooxybutyrate + NADH + H+ (R05681, EC 1.1.1.262). Catalysed by 4-hydroxythreonine-4-phosphate dehydrogenase: pdxA (PAJ_0030).
(5) 2-Amino-3-oxo-4-phosphonooxybutyrate => 3-Amino-2-oxopropyl phosphate. 2-Amino-3-oxo-4-phosphonooxybutyrate <=> 3-Amino-2-oxopropyl phosphate + CO2 (R07406, EC 1.1.1.262). Catalysed by 4-hydroxythreonine-4-phosphate dehydrogenase: pdxA.
(6) 3-Amino-2-oxopropyl phosphate => Pyridoxine phosphate. 3-Amino-2-oxopropyl phosphate + 1-Deoxy-D-xylulose 5-phosphate <=> Pyridoxine phosphate + Orthophosphate + 2 H2O (R05838, EC 2.6.99.2). Catalysed by pyridoxine 5-phosphate synthase: pdxJ (PAJ_2180).
(7) Pyridoxine phosphate => Pyridoxal phosphate. Pyridoxine phosphate + Oxygen <=> Hydrogen peroxide + Pyridoxal phosphate (R00278, EC 1.4.3.5). Catalysed by pyridoxamine 5'-phosphate oxidase: pdxH (PAJ_1114).

[Further reactions]
O-Phospho-4-hydroxy-L-threonine => 4-Hydroxy-L-threonine. O-Phospho-4-hydroxy-L-threonine + H2O <=> 4-Hydroxy-L-threonine + Orthophosphate (R05086, EC 4.2.3.1). Catalysed by threonine synthase: thrC (PAJ_0003).
Pyridoxal => Pyridoxal phosphate. ATP + Pyridoxal <=> ADP + Pyridoxal phosphate (R00174, EC 2.7.1.35). Catalysed by pyridoxine kinase: pdxY (PAJ_1116).
Pyridoxine <=> Pyridoxal. Pyridoxine + Oxygen <=> Pyridoxal + Hydrogen peroxide (R01711, EC 1.4.3.5). Catalysed by pyridoxamine 5'-phosphate oxidase: pdxH.
Pyridoxine => Pyridoxine phosphate. ATP + Pyridoxine <=> ADP + Pyridoxine phosphate (R01909, EC 2.7.1.35). Catalysed by pyridoxine kinase: pdxY.
Pyridoxamine phosphate => Pyridoxal phosphate. Pyridoxamine phosphate + H2O + Oxygen <=> Pyridoxal phosphate + Ammonia + Hydrogen peroxide (R00277, EC 1.4.3.5). Catalysed by pyridoxamine 5'-phosphate oxidase: pdxH.
Pyridoxamine <=> Pyridoxal. Pyridoxamine + H2O + Oxygen <=> Pyridoxal + Ammonia + Hydrogen peroxide (R01710, EC 1.4.3.5). Catalysed by pyridoxamine 5'-phosphate oxidase: pdxH.
Pyridoxamine => Pyridoxamine phosphate. ATP + Pyridoxamine <=> ADP + Pyridoxamine phosphate (R02493, EC 2.7.1.35). Catalysed by pyridoxine kinase: pdxY.

Name of this pathway: Vitamin B6 metabolism - Pantoea ananatis AJ13355
KEGG pathway paj00750
Class: Metabolism > Metabolism of cofactors and vitamins

[Modules complete in this genome]
Pyridoxal phosphate biosynthesis, erythrose-4P => pyridoxal-P (M00124)
